Glycerolipid metabolism in an organism or community that the file does not name
Subsystem of Automatically generated model for Zebrafish-Muscle-dko - Zebrafish-Muscle-dko (SimonLammmm/ad-pd-retinoid), a genome-scale metabolic model of an organism or community that the file does not name. It holds 12 reactions.
The model file names no subsystems; reactions are grouped by the subsystem or pathway that their identifiers have in BiGG, VMH, KEGG or MetaCyc, so a group may be only a fragment of its pathway.

1. sn-Glycerol-3-phosphate:(acceptor) 2-oxidoreductase [mitochondrial inner membrane], EC 1.1.5.3
   Flavin adenine dinucleotide oxidized + Glycerol 3-phosphate → Dihydroxyacetone phosphate + Flavin adenine dinucleotide reduced  (mitochondrial matrix)

2. acyl-CoA:sn-glycerol-3-phosphate 1-O-acyltransferase [endoplasmic reticulum membrane], EC 2.3.1.15
   Acyl-CoA + Glycerol 3-phosphate → Coenzyme A + 1-Acyl sn glycerol 3-phosphate C1920H3622O700P100  (cytoplasm)

3. acyl-CoA:1-acyl-sn-glycerol-3-phosphate 2-O-acyltransferase [endoplasmic reticulum membrane], EC 2.3.1.51
   Acyl-CoA + 1-Acyl sn glycerol 3-phosphate C1920H3622O700P100 → Coenzyme A + Phosphatidate  (cytoplasm)

4. 1,2-Diacyl-sn-glycerol 3-phosphate phosphohydrolase [plasma membrane], EC 3.1.3.4
   H2O + Phosphatidate → Phosphate + Diacylglycerol  (cytoplasm)

5. acyl-CoA:1,2-diacyl-sn-glycerol O-acyltransferase [endoplasmic reticulum membrane], EC 2.3.1.20
   Acyl-CoA + Diacylglycerol → Coenzyme A + Triacylglycerol  (cytoplasm)

6. 1,2-Diacyl-sn-glycerol 3-phosphate phosphohydrolase [plasma membrane], EC 3.1.3.4
   H2O + Phosphatidate → Phosphate + Diacylglycerol  (cytoplasm)

7. acyl-CoA:sn-glycerol-3-phosphate 1-O-acyltransferase [mitochondrial outer membrane], EC 2.3.1.15
   Acyl-CoA + Glycerol 3-phosphate → Coenzyme A + 1-Acyl sn glycerol 3-phosphate C1920H3622O700P100  (cytoplasm)

8. 1-acylglycerol acylhydrolase [plasma membrane], EC 3.1.1.23
   H2O + Monoacylglycerol → Glycerol + Fatty acid  (cytoplasm)

9. Glycerol:NADP+ oxidoreductase [cytosol], EC 1.1.1.21
   Nicotinamide adenine dinucleotide phosphate + Glycerol ⇌ Nicotinamide adenine dinucleotide phosphate - reduced + proton + D-Glyceraldehyde  (cytoplasm)

10. D-Glyceraldehyde:NAD+ oxidoreductase [cytosol], EC 1.2.1.3
   H2O + Nicotinamide adenine dinucleotide + D-Glyceraldehyde ⇌ Nicotinamide adenine dinucleotide - reduced + proton + (R)-Glycerate  (cytoplasm)

11. Glycerol acylhydrolase [plasma membrane], EC 3.1.1.34
   Diacylglycerol + R total → Triacylglycerol  (extracellular space)

12. Triacylglycerol acylhydrolase [extracellular], EC 3.1.1.3
   H2O + Triacylglycerol → Diacylglycerol + R total  (extracellular space)